Lactobacillus sp. HMSC075D02 (Tjmoutinho/Lactobacillus): Methane metabolism
Organism: Lactobacillus sp. HMSC075D02
3 reactions and 8 genes.
The model file names no subsystems; reactions are grouped by the subsystem or pathway that their identifiers have in BiGG, VMH, KEGG or MetaCyc, so a group may be only a fragment of its pathway.

1. ATP:D-fructose-6-phosphate 1-phosphotransferase (rxn00545_c), EC 2.7.1.11
   ATP + D-fructose-6-phosphate <=> ADP + H+ + D-fructose-1,6-bisphosphate  (cytosol)
   Genes: 1739469_._3_._peg_._1432 or 1739469_._3_._peg_._3068

2. D-Fructose-1,6-bisphosphate 1-phosphohydrolase (rxn00549_c), EC 3.1.3.11
   H2O + D-fructose-1,6-bisphosphate => Phosphate + D-fructose-6-phosphate  (cytosol)
   Genes: 1739469_._3_._peg_._2469 or 1739469_._3_._peg_._3067

3. D-fructose-1,6-bisphosphate D-glyceraldehyde-3-phosphate-lyase (glycerone-phosphate-forming) (rxn00786_c), EC 4.1.2.13
   D-fructose-1,6-bisphosphate <=> Glycerone-phosphate + Glyceraldehyde3-phosphate  (cytosol)
   Genes: 1739469_._3_._peg_._177 or 1739469_._3_._peg_._214 or 1739469_._3_._peg_._285 or 1739469_._3_._peg_._958